Thiamine metabolism in Limosilactobacillus mucosae LM1
Subsystem of Lactobacillus mucosae LM1 (Tjmoutinho/Lactobacillus), a genome-scale metabolic model of Limosilactobacillus mucosae LM1. It holds 7 reactions and 6 genes.
The model file names no subsystems; reactions are grouped by the subsystem or pathway that their identifiers have in BiGG, VMH, KEGG or MetaCyc, so a group may be only a fragment of its pathway.

1. ATP:4-amino-5-hydroxymethyl-2-methylpyrimidine 5-phosphotransferase (rxn02484_c), EC 2.7.1.49
   ATP + Toxopyrimidine <=> ADP + H+ + 4-Amino-5-phosphomethyl-2-methylpyrimidine  (cytosol)
   Genes: 1130798_._5_._peg_._538

2. ATP:4-amino-2-methyl-5-phosphomethylpyrimidine phosphotransferase (rxn03108_c), EC 2.7.4.7
   ATP + H+ + 4-Amino-5-phosphomethyl-2-methylpyrimidine <=> ADP + 4-Amino-2-methyl-5-diphosphomethylpyrimidine  (cytosol)
   Genes: 1130798_._5_._peg_._538

3. 2-methyl-4-amino-5-hydroxymethylpyrimidine-diphosphate:4-methyl-5-(2-phosphoethyl)-thiazole 2-methyl-4-aminopyridine-5-methenyltransferase (rxn02305_c), EC 2.5.1.3
   4-Methyl-5--2-phosphoethyl-thiazole + 4-Amino-2-methyl-5-diphosphomethylpyrimidine <=> PPi + Thiamine phosphate  (cytosol)
   Genes: 1130798_._5_._peg_._537

4. ATP:thiamin-phosphate phosphotransferase (rxn00438_c), EC 2.7.4.16
   ATP + H+ + Thiamine phosphate <=> ADP + TPP  (cytosol)
   Genes: 1130798_._5_._peg_._416

5. ATP:thiamine diphosphotransferase (rxn00440_c), EC 2.7.6.2
   ATP + Thiamin <=> AMP + TPP + H+  (cytosol)
   Genes: 1130798_._5_._peg_._1346

6. 1-Deoxy-D-xylulose-5-phosphate pyruvate-lyase (carboxylating) (rxn03909_c), EC 2.2.1.7
   Pyruvate + H+ + Glyceraldehyde3-phosphate => CO2 + 1-deoxy-D-xylulose5-phosphate  (cytosol)
   Genes: 1130798_._5_._peg_._871

7. ATP:4-methyl-5-(2-hydroxyethyl)-thiazole 2-phosphotransferase (rxn03075_c), EC 2.7.1.50
   ATP + 4-Methyl-5--2-hydroxyethyl-thiazole <=> ADP + H+ + 4-Methyl-5--2-phosphoethyl-thiazole  (cytosol)
   Genes: 1130798_._5_._peg_._539

Genes: 1130798_._5_._peg_._537, 1130798_._5_._peg_._538, 1130798_._5_._peg_._1346, 1130798_._5_._peg_._871, 1130798_._5_._peg_._539, 1130798_._5_._peg_._416